Valine, leucine and isoleucine degradation in Acinetobacter beijerinckii CIP 110307
Subsystem of 1217648.3 (emmamglass/ProbioticsAndWomensHealth), a genome-scale metabolic model of Acinetobacter beijerinckii CIP 110307. It holds 16 reactions and 34 genes.
The model file names no subsystems; reactions are grouped by the subsystem or pathway that their identifiers have in BiGG, VMH, KEGG or MetaCyc, so a group may be only a fragment of its pathway.
Gene identifiers with a prefix, such as fre:Franean1_4497, appear to be sequence matches in KEGG and can belong to other species.

reaction | equation | compartment | EC | gene rule | PMID
rxn27956_c: Isovaleryl-Coa Dehydrogenase | Isovaleryl-CoA + FAD <=> Dimethylacryloyl-CoA + FADH2 | cytosol | 1.3.8.4, 1.3.99.10, 1.3.99.3 | fre:Franean1_4497 or ajn:BVL33_01335 or bme:BMEII0495 or pbf:CFX0092_A0395 or ajn:BVL33_14955 or ajn:BVL33_09820 or ads:FPL17_04005 or ret:RHE_CH00557 or ahl:AHTJS_07470 or ajn:BVL33_14950 or tsm:ASU32_13975 | -
rxn35541_c: Enoyl-Coa Hydratase, 3-Hydroxyisovaleryl-Coa Forming | H2O + Dimethylacryloyl-CoA <=> 3-Hydroxyisovaleryl-CoA | cytosol | 4.2.1.17 | tmc:LMI_2021 or palg:HFP57_05665 or dex:HWD60_13890 or ahl:AHTJS_11815 or ahl:AHTJS_16230 or ajn:BVL33_14410 or ads:FPL17_12680 | -
rxn27997_c: Beta-Methylcrotonyl-Coa Carboxylase | ATP + H2CO3 + Dimethylacryloyl-CoA => 3-Methylglutaconyl-CoA + ADP + Phosphate + H+ | cytosol | 6.4.1.4 | ajn:BVL33_09835 or ahl:AHTJS_07965 | -
rxn32471_c: Methylglutaconyl-Coa Hydratase | HMG-CoA <=> H2O + 3-Methylglutaconyl-CoA | cytosol | 4.2.1.18 | ajn:BVL33_09830 | -
rxn02949_c: (S)-3-Hydroxyisobutyryl-CoA hydro-lyase | Methacrylyl-CoA + H2O <=> (S)-3-Hydroxyisobutyryl-CoA | cytosol | 4.2.1.17 | tmc:LMI_2021 or palg:HFP57_05665 or dex:HWD60_13890 or ahl:AHTJS_11815 or ahl:AHTJS_16230 or ajn:BVL33_14410 or ads:FPL17_12680 | -
rxn37861_c: Unsaturated Acyl-Coa Hydratase | 2-methyl-3-hydroxy-butyryl-CoA <=> Tiglyl-CoA + H2O | cytosol | 4.2.1.17 | tmc:LMI_2021 or palg:HFP57_05665 or dex:HWD60_13890 or ahl:AHTJS_11815 or ahl:AHTJS_16230 or ajn:BVL33_14410 or ads:FPL17_12680 | -
rxn35544_c: 3-Hydroxy-2-methylpropanoate:NAD+ oxidoreductase | (2R)-3-hydroxy-2-methylpropanoate + NAD <=> (2S)-2-methyl-3-oxopropanoate + NADH + H+ | cytosol | 1.1.1.31, 1.1.1.35 | ads:FPL17_11295 or ahl:AHTJS_16245 or ahl:AHTJS_07675 or agg:C1N71_08175 or ajn:BVL33_14410 or ads:FPL17_12680 | -
rxn35548_c: Methylmalonate-Semialdehyde Dehydrogenase (Acylating) | NAD + CoA + (2S)-2-methyl-3-oxopropanoate <=> NADH + CO2 + Propionyl-CoA | cytosol | 1.2.1.27 | ahl:AHTJS_16250 | -
rxn33120_c: Acetyl-Coa C-Acyltransferase | 2-Methylacetoacetyl-CoA + CoA <=> Acetyl-CoA + Propionyl-CoA | cytosol | 2.3.1.16, 2.3.1.9 | ads:FPL17_12685 or ahl:AHTJS_06180 | -
rxn20619_c: Propionyl-Coa Carboxylase | H2CO3 + ATP + Propionyl-CoA => D-methylmalonyl-CoA + ADP + Phosphate + H+ | cytosol | 6.4.1.3 | bxi:BK049_16265 or ahl:AHTJS_06490 | -
rxn20202_c: (R)-Methylmalonyl-Coa Coa-Carbonylmutase | L-methylmalonyl-CoA <=> Succinyl-CoA | cytosol | 5.4.99.2 | lis:LIL_20263 | -
rxn38055_c: Valine Transaminase | L-Valine + 2-Oxoglutarate <=> L-Glutamate + 3-Methyl-2-oxobutanoate | cytosol | 2.6.1.42, 2.6.1.6 | ads:FPL17_17590 | -
rxn38053_c: Isoleucine Transaminase | L-Isoleucine + 2-Oxoglutarate <=> L-Glutamate + 3MOP | cytosol | 2.6.1.42 | ads:FPL17_17590 | -
rxn38054_c: BRANCHED-CHAINAMINOTRANSFERLEU-RXN | L-Leucine + 2-Oxoglutarate <=> 4MOP + L-Glutamate | cytosol | 2.6.1.42, 2.6.1.6, 2.6.1.67 | ads:FPL17_17590 | -
rxn32720_c: (S)-Methylmalonate semialdehyde:NAD+ oxidoreductase | 3-Oxo-2-methylpropanoate + H2O + NAD <=> Methylmalonate + NADH + 2 H+ | cytosol | 1.2.1.3 | bxe:Bxe_A0172 | -
rxn35545_c: (2S,3S)-3-hydroxy-2-methylbutanoyl-CoA:NAD+ oxidoreductase | NAD + 2-methyl-3-hydroxy-butyryl-CoA <=> NADH + H+ + 2-Methylacetoacetyl-CoA | cytosol | 1.1.1.178, 1.1.1.35 | sure:SporoP32a_04750 or ajn:BVL33_14410 or ads:FPL17_12680 | -